Gut microbiome atlas model msp_1528: Reactions with no subsystem (part 2 of 2)
Organism: Olsenella sp. An188 (metagenomic species pangenome msp_1528)
313 reactions.

reaction | equation | compartment | EC | gene rule | PMID
rxn10207: isotetradecanoyl-glycerol-3-phosphate O-acyltransferase | Glycerol-3-phosphate + fa1coa => CoA + 1-isotetradecanoyl-sn-glycerol 3-phosphate | cytosol | 2.3.1.15 | - | -
rxn10216: isotetradecanoyl-1-acylglycerol-3-phosphate O-acyltransferase | fa1coa + 1-isotetradecanoyl-sn-glycerol 3-phosphate => CoA + 1,2-diisotetradecanoyl-sn-glycerol 3-phosphate | cytosol | 2.3.1.51 | - | -
rxn05248: FACOAL150(anteiso) | ATP + CoA + H+ + fa4 => PPi + AMP + fa4coa | cytosol | 6.2.1.3 | - | -
rxn10209: anteisopentadecanoyl-glycerol-3-phosphate O-acyltransferase | Glycerol-3-phosphate + fa4coa => CoA + 1-anteisopentadecanoyl-sn-glycerol 3-phosphate | cytosol | 2.3.1.15 | - | -
rxn10218: anteisopentadecanoyl-1-acylglycerol-3-phosphate O-acyltransferase | fa4coa + 1-anteisopentadecanoyl-sn-glycerol 3-phosphate => CoA + 1,2-dianteisopentadecanoyl-sn-glycerol 3-phosphate | cytosol | 2.3.1.51 | - | -
rxn05249: FACOAL150(ISO) | ATP + CoA + H+ + fa3 => PPi + AMP + fa3coa | cytosol | 6.2.1.3 | - | -
rxn10208: isopentadecanoyl-glycerol-3-phosphate O-acyltransferase | Glycerol-3-phosphate + fa3coa => CoA + 1-isopentadecanoyl-sn-glycerol 3-phosphate | cytosol | 2.3.1.15 | - | -
rxn10217: isopentadecanoyl-1-acylglycerol-3-phosphate O-acyltransferase | fa3coa + 1-isopentadecanoyl-sn-glycerol 3-phosphate => CoA + 1,2-diisopentadecanoyl-sn-glycerol 3-phosphate | cytosol | 2.3.1.51 | - | -
rxn05250: FACOAL160(ISO) | ATP + CoA + H+ + fa6 => PPi + AMP + fa6coa | cytosol | 6.2.1.3 | - | -
rxn10210: isohexadecanoyl-glycerol-3-phosphate O-acyltransferase | Glycerol-3-phosphate + fa6coa => CoA + 1-isohexadecanoyl-sn-glycerol 3-phosphate | cytosol | 2.3.1.15 | - | -
rxn10219: isohexadecanoyl-1-acylglycerol-3-phosphate O-acyltransferase | fa6coa + 1-isohexadecanoyl-sn-glycerol 3-phosphate => CoA + 1,2-diisohexadecanoyl-sn-glycerol 3-phosphate | cytosol | 2.3.1.51 | - | -
rxn05251: FACOAL170(anteiso) | ATP + CoA + H+ + fa12 => PPi + AMP + fa12coa | cytosol | 6.2.1.3 | - | -
rxn10206: anteisoheptadecanoyl-glycerol-3-phosphate O-acyltransferase | Glycerol-3-phosphate + fa12coa => CoA + 1-anteisoheptadecanoyl-sn-glycerol 3-phosphate | cytosol | 2.3.1.15 | - | -
rxn10215: anteisoheptadecanoyl-1-acylglycerol-3-phosphate O-acyltransferase | fa12coa + 1-anteisoheptadecanoyl-sn-glycerol 3-phosphate => CoA + 1,2-dianteisoheptadecanoyl-sn-glycerol 3-phosphate | cytosol | 2.3.1.51 | - | -
rxn05252: FACOAL170(ISO) | ATP + CoA + H+ + fa11 => PPi + AMP + fa11coa | cytosol | 6.2.1.3 | - | -
rxn10205: isoheptadecanoyl-glycerol-3-phosphate O-acyltransferase | Glycerol-3-phosphate + fa11coa => CoA + 1-isoheptadecanoyl-sn-glycerol 3-phosphate | cytosol | 2.3.1.15 | - | -
rxn10214: isoheptadecanoyl-1-acylglycerol-3-phosphate O-acyltransferase | fa11coa + 1-isoheptadecanoyl-sn-glycerol 3-phosphate => CoA + 1,2-diisoheptadecanoyl-sn-glycerol 3-phosphate | cytosol | 2.3.1.51 | - | -
rxn05457: tetradecanoyl-ACP:[acyl-carrier-protein] transferase | CoA + Myristoyl-ACP <=> Myristoyl-CoA + ACP | cytosol | 2.3.1.1 | - | -
rxn10203: myristoyl-glycerol-3-phosphate O-acyltransferase | Glycerol-3-phosphate + Myristoyl-CoA => CoA + 1-tetradecanoyl-sn-glycerol 3-phosphate | cytosol | 2.3.1.15 | - | -
rxn08084: 1-tetradecanoyl-sn-glycerol 3-phosphate O-acyltransferase (n-C14:0) | Myristoyl-ACP + 1-tetradecanoyl-sn-glycerol 3-phosphate => ACP + 1,2-ditetradecanoyl-sn-glycerol 3-phosphate | cytosol | 2.3.1.51 | - | -
rxn08085: 1-tetradec-7-enoyl-sn-glycerol 3-phosphate O-acyltransferase (n-C14:1) | Tetradecenoyl-ACP + 1-tetradec-7-enoyl-sn-glycerol 3-phosphate <=> ACP + 1,2-ditetradec-7-enoyl-sn-glycerol 3-phosphate | cytosol | 2.3.1.51 | - | -
rxn08089: 1-octadec-7-enoyl-sn-glycerol 3-phosphate O-acyltransferase (n-C18:1) | Octadecenoyl-ACP + 1-octadec-11-enoyl-sn-glycerol 3-phosphate <=> ACP + 1,2-dioctadec-11-enoyl-sn-glycerol 3-phosphate | cytosol | 2.3.1.51 | - | -
rxn08548: glycerol-3-phosphate acyltransferase (C14:1) | Glycerol-3-phosphate + Tetradecenoyl-ACP <=> ACP + 1-tetradec-7-enoyl-sn-glycerol 3-phosphate | cytosol | 2.3.1.15 | - | -
rxn08552: glycerol-3-phosphate acyltransferase (C18:1) | Glycerol-3-phosphate + Octadecenoyl-ACP <=> ACP + 1-octadec-11-enoyl-sn-glycerol 3-phosphate | cytosol | 2.3.1.15 | - | -
rxn10212: myristoyl-1-acylglycerol-3-phosphate O-acyltransferase | Myristoyl-CoA + 1-tetradecanoyl-sn-glycerol 3-phosphate => CoA + 1,2-ditetradecanoyl-sn-glycerol 3-phosphate | cytosol | 2.3.1.51 | - | -
rxn05733: cysteine synthase (Thiosulfate) | H2S2O3 + O-Acetyl-L-serine + trdrd => Acetate + Sulfite + L-Cysteine + trdox | cytosol | 4.2.99.8, 2.5.1.47, 2.5.1.49 | - | -
rxn05778 | NADH + NH3 + 2-Oxo acid => H2O + NAD + alpha-Amino acid | cytosol | 1.4.1.1, 1.4.1.2, 1.4.1.3, 1.4.1.4, 1.4.1.5, 1.4.1.7, 1.4.1.8, 1.4.1.9, 1.4.1.10, 1.4.1.12, 1.4.1.15, 1.4.1.19, 1.4.1.20 | - | -
rxn05779 | NADPH + NH3 + 2-Oxo acid => H2O + NADP + alpha-Amino acid | cytosol | 1.4.1.1, 1.4.1.2, 1.4.1.3, 1.4.1.4, 1.4.1.5, 1.4.1.7, 1.4.1.8, 1.4.1.9, 1.4.1.10, 1.4.1.12, 1.4.1.15, 1.4.1.19, 1.4.1.20 | - | -
rxn05872: Secondary_alcohol:NAD+ oxidoreductase | NADH + H+ + Ketone => NAD + Secondary alcohol | cytosol | 1.1.1.1 | - | -
rxn05873: primary_alcohol:NADP+ oxidoreductase | NADPH + H+ + RCHO => NADP + 1-Alcohol | cytosol | 1.1.1.2, 1.1.1.71 | - | -
rxn05874: Orthophosphoric-monoester phosphohydrolase (alkaline optimum) | H2O + Phosphate monoester => Phosphate + Alcohol + H+ | cytosol | 3.1.3.1, 3.1.3.2 | - | -
rxn05934: L-Histidinal:NAD+ oxidoreductase | 2 NADH + H+ + L-Histidine => H2O + 2 NAD + L-Histidinal | cytosol | 1.1.1.23 | - | -
rxn05994: acyl-[acyl-carrier-protein]:NAD+ oxidoreductase | NADH + H+ + trans-2,3-Dehydroacyl-[acyl-carrier protein] => NAD + Acyl-[acyl-carrier protein] | cytosol | 1.3.1.9 | - | -
rxn06108: NADH:ubiquinone oxidoreductase | NADH + H+ + Q => NAD + QH2 | cytosol | 1.6.5.3 | - | -
rxn06285 | S-Adenosyl-L-methionine + DNA adenine => S-Adenosyl-homocysteine + H+ + DNA 6-methylaminopurine | cytosol | 2.1.1.72 | - | -
rxn06298: tRNA-uridine uracilmutase | tRNA uridine => tRNA pseudouridine | cytosol | 5.4.99.12 | - | -
rxn06328: alpha-L-fucoside fucohydrolase | H2O + alpha-L-Fucoside => Alcohol + L-Fucose | cytosol | 3.2.1.51 | - | -
rxn06394 | H2O + GM3 => Neu5Ac + LacCer | cytosol | 3.2.1.18 | - | -
rxn06459: 5,10-Methylenetetrahydrofolate:tRNA-UpsiC | 5-10-Methylenetetrahydrofolate + FADH2 + tRNA UpsiC => FAD + Tetrahydrofolate + tRNA TpsiC | cytosol | 2.1.1.74 | - | -
rxn06485: tRNA-guanine:queuine tRNA-ribosyltransferase | Base Q + tRNA guanine => H+ + Guanine + tRNA queuine | cytosol | 2.4.2.29 | - | -
rxn06624: Aminoacyl-tRNA aminoacylhydrolase | H2O + N-Substituted aminoacyl-tRNA => H+ + tRNA + N-Substituted amino acid | cytosol | 3.1.1.29 | - | -
rxn06648: 2'-Deoxyribonucleoside triphosphate:oxydized-thioredoxin | Ribonucleoside triphosphate + trdrd => H2O + 2'-Deoxyribonucleoside triphosphate + trdox | cytosol | 1.17.4.2 | - | -
rxn06760 | H2O + GD1a => Neu5Ac + GM1 | cytosol | 3.2.1.18 | - | -
rxn06751: D-Galactosyl-N-acetyl-D-galactosaminyl-(N-acetylneuraminyl)-D- | H2O + GM1 => Galactose + GM2 | cytosol | 3.2.1.23 | - | -
rxn06752 | H2O + GM2 => Neu5Ac + GA2 | cytosol | 3.2.1.18 | - | -
rxn06768: Formate acetyltransferase-glycine | S-Adenosyl-L-methionine + Dihydroflavodoxin + [Formate C-acetyltransferase]-glycine <=> L-Methionine + 5'-Deoxyadenosine + Flavodoxin semiquinone + [Formate C-acetyltransferase]-glycin-2-yl radical | cytosol | 1.97.1.4 | - | -
rxn06823: Cyanoglycoside glucohydrolase | H2O + Cyanoglycoside => D-Glucose + Cyanohydrin | cytosol | 3.2.1.21 | - | -
rxn06889 | cis-3-Chloro-2-propene-1-ol => 2 H+ + cis-3-Chloroallyl aldehyde | cytosol | 1.1.1.1 | - | -
rxn06947: Formyl-L-methionyl peptide amidohydrolase | H2O + Formyl-L-methionyl peptide <=> Formate + H+ + Methionyl peptide | cytosol | 3.5.1.88 | - | -
rxn07056 | H2O + Amide => NH3 + Carboxylic acid | cytosol | 3.5.1.1, 3.5.1.2, 3.5.1.3, 3.5.1.4, 3.5.1.5, 3.5.1.6, 3.5.1.12, 3.5.1.19, 3.5.1.20, 3.5.1.29, 3.5.1.30, 3.5.1.35, 3.5.1.38, 3.5.1.42, 3.5.1.43, 3.5.1.44 | - | -
rxn07059 | NH3 + Amide => H2O + H+ + Amidines | cytosol | 3.5.3.5, 3.5.3.6, 3.5.3.9, 3.5.3.12, 3.5.3.13 | - | -
rxn07241: alpha-D-glucuronate:N-acetyl-beta-D-galactosaminyl-(1->4)-beta-D- | UDPglucuronate + N-Acetyl-beta-D-galactosaminyl-(1->4)-beta-D- glucuronosylproteoglycan <=> UDP + beta-D-Glucuronosyl-(1->3)-N-acetyl-beta-D-galactosaminyl-(1->4)- beta-D-glucuronosylproteoglycan | cytosol | 2.4.1.226 | - | -
rxn07846 | 2 GTP <=> 2 PPi + cdiGMP | cytosol | 4.6.1.- | - | -
rxn07987: 3-oxoacyl-[acyl-carrier-protein] reductase (n-C12:1) | NADPH + H+ + 3-oxo-cis-dodec-5-enoyl-[acyl-carrier protein] => NADP + (R)-3-hydroxy-cis-dodec-5-enoyl-[acyl-carrier protein] | cytosol | 1.1.1.100 | - | -
rxn07989: 3-oxoacyl-[acyl-carrier-protein] reductase (n-C14:1) | NADPH + H+ + 3-oxo-cis-myristol-7-eoyl-[acyl-carrier protein] => NADP + (R)-3-hydroxy-cis-myristol-7-eoyl-[acyl-carrier protein] | cytosol | 1.1.1.100 | - | -
rxn07991: 3-oxoacyl-[acyl-carrier-protein] reductase (n-C16:1) | NADPH + H+ + 3-oxo-cis-palm-9-eoyl-[acyl-carrier protein] => NADP + (R)-3-hydroxy-cis-palm-9-eoyl-[acyl-carrier protein] | cytosol | 1.1.1.100 | - | -
rxn07992: 3-oxoacyl-[acyl-carrier-protein] reductase (n-C18:0) | NADPH + H+ + 3-Oxooctadecanoyl-[acyl-carrier protein] => NADP + R-3-Hydroxyoctadecanoyl-acyl-carrierprotein- | cytosol | 1.1.1.100 | - | -
rxn07993: 3-oxoacyl-[acyl-carrier-protein] reductase (n-C18:1) | NADPH + H+ + 3-oxo-cis-vacc-11-enoyl-[acyl-carrier protein] => NADP + (R)-3-hydroxy-cis-vacc-11-enoyl-[acyl-carrier protein] | cytosol | 1.1.1.100 | - | -
rxn07994: 3-oxoacyl-[acyl-carrier-protein] reductase (n-C4:0) | NADPH + H+ + Acetoacetyl-ACP => NADP + (R)-3-Hydroxyacyl-[acyl-carrier protein] | cytosol | 1.1.1.100 | - | -
rxn08131: 4-amino-2-methyl-5-phosphomethylpyrimidine synthetase | H2O + NAD + AIR => NADH + 2 Formate + 4 H+ + 4-Amino-5-phosphomethyl-2-methylpyrimidine | cytosol | - | - | -
rxn08171: arsenate reductase | 2 GSH + 2 H+ + Arsenate <=> H2O + Oxidized glutathione + Arsenite | cytosol | 1.20.4.1 | - | -
rxn08294: diacylglycerol kinase (n-C12:0) | ATP + 1,2-Diacyl-sn-glycerol didodecanoyl => ADP + 1,2-didodecanoyl-sn-glycerol 3-phosphate | cytosol | 2.7.1.107 | - | -
rxn08295: diacylglycerol kinase (n-C14:0) | ATP + 1,2-Diacyl-sn-glycerol ditetradecanoyl => ADP + 1,2-ditetradecanoyl-sn-glycerol 3-phosphate | cytosol | 2.7.1.107 | - | -
rxn08296: diacylglycerol kinase (n-C14:1) | ATP + 1,2-Diacyl-sn-glycerol ditetradec-7-enoyl => ADP + 1,2-ditetradec-7-enoyl-sn-glycerol 3-phosphate | cytosol | 2.7.1.107 | - | -
rxn08297: diacylglycerol kinase (n-C16:0) | ATP + 1,2-Diacyl-sn-glycerol dihexadecanoyl => ADP + 1,2-dihexadecanoyl-sn-glycerol 3-phosphate | cytosol | 2.7.1.107 | - | -
rxn08298: diacylglycerol kinase (n-C16:1) | ATP + 1,2-Diacyl-sn-glycerol dihexadec-9-enoyl => ADP + 1,2-dihexadec-9-enoyl-sn-glycerol 3-phosphate | cytosol | 2.7.1.107 | - | -
rxn08299: diacylglycerol kinase (n-C18:0) | ATP + 1,2-Diacyl-sn-glycerol dioctadecanoyl => ADP + 1,2-dioctadecanoyl-sn-glycerol 3-phosphate | cytosol | 2.7.1.107 | - | -
rxn08300: diacylglycerol kinase (n-C18:1) | ATP + 1,2-Diacyl-sn-glycerol dioctadec-11-enoyl => ADP + 1,2-dioctadec-11-enoyl-sn-glycerol 3-phosphate | cytosol | 2.7.1.107 | - | -
rxn08386: enoyl-[acyl-carrier-protein] reductase (NADH) (n-C12:1) | NADH + H+ + trans-3-cis-5-dodecenoyl-[acyl-carrier protein] => NAD + cis-dodec-5-enoyl-[acyl-carrier protein] | cytosol | 1.3.1.9 | - | -
rxn08390: enoyl-[acyl-carrier-protein] reductase (NADH) (n-C14:1) | NADH + H+ + trans-3-cis-7-myristoleoyl-[acyl-carrier protein] => NAD + Tetradecenoyl-ACP | cytosol | 1.3.1.9 | - | -
rxn08394: enoyl-[acyl-carrier-protein] reductase (NADH) (n-C16:1) | NADH + H+ + trans-3-cis-9-palmitoleoyl-[acyl-carrier protein] => NAD + Hexadecenoyl-ACP | cytosol | 1.3.1.9 | - | -
rxn08087: 1-hexadec-7-enoyl-sn-glycerol 3-phosphate O-acyltransferase (n-C16:1) | Hexadecenoyl-ACP + 1-hexadec-9-enoyl-sn-glycerol 3-phosphate => ACP + 1,2-dihexadec-9-enoyl-sn-glycerol 3-phosphate | cytosol | 2.3.1.51 | - | -
rxn08550: glycerol-3-phosphate acyltransferase (C16:1) | Glycerol-3-phosphate + Hexadecenoyl-ACP => ACP + 1-hexadec-9-enoyl-sn-glycerol 3-phosphate | cytosol | 2.3.1.15 | - | -
rxn08396: enoyl-[acyl-carrier-protein] reductase (NADH) (n-C18:0) | NADH + H+ + trans-octadec-2-enoyl-[acyl-carrier protein] => NAD + Octadecanoyl-ACP | cytosol | 1.3.1.9 | - | -
rxn08088: 1-octadecanoyl-sn-glycerol 3-phosphate O-acyltransferase (n-C18:0) | Octadecanoyl-ACP + 1-octadecanoyl-sn-glycerol 3-phosphate => ACP + 1,2-dioctadecanoyl-sn-glycerol 3-phosphate | cytosol | 2.3.1.51 | - | -
rxn08551: glycerol-3-phosphate acyltransferase (C18:0) | Glycerol-3-phosphate + Octadecanoyl-ACP => ACP + 1-octadecanoyl-sn-glycerol 3-phosphate | cytosol | 2.3.1.15 | - | -
rxn10213: stearoyl-1-acylglycerol-3-phosphate O-acyltransferase | strcoa + 1-octadecanoyl-sn-glycerol 3-phosphate => CoA + 1,2-dioctadecanoyl-sn-glycerol 3-phosphate | cytosol | 2.3.1.51 | - | -
rxn08398: enoyl-[acyl-carrier-protein] reductase (NADH) (n-C18:1) | NADH + H+ + trans-3-cis-11-vacceoyl-[acyl-carrier protein] => NAD + Octadecenoyl-ACP | cytosol | 1.3.1.9 | - | -
rxn08448: fatty-acid-CoA ligase (decanoate transport via vectoral Co-A coupling) | ATP + CoA + H+ + Decanoate => PPi + AMP + Decanoyl-CoA | cytosol | 6.2.1.3 | - | -
rxn08449: fatty-acid-CoA ligase (dodecanoate transport via vectoral Co-A coupling) | ATP + CoA + H+ + ddca => PPi + AMP + Lauroyl-CoA | cytosol | 6.2.1.3 | - | -
rxn08451: fatty-acid-CoA ligase (tetradecenoate transport via vectoral Co-A coupling) | ATP + CoA + H+ + tetradecenoate => PPi + AMP + Tetradecenoyl-CoA | cytosol | 6.2.1.3 | - | -
rxn08453: fatty-acid-CoA ligase (hexadecenoate transport via vectoral Co-A coupling) | ATP + CoA + H+ + hexadecenoate => PPi + AMP + Hexadecenoyl-CoA | cytosol | 6.2.1.3 | - | -
rxn08454: fatty-acid-CoA ligase (octadecanoate transport via vectoral Co-A coupling) | ATP + CoA + H+ + ocdca => PPi + AMP + strcoa | cytosol | 6.2.1.3 | - | -
rxn08455: fatty-acid-CoA ligase (octadecenoate transport via vectoral Co-A coupling) | ATP + CoA + H+ + octadecenoate => PPi + AMP + Octadecenoyl-CoA | cytosol | 6.2.1.3 | - | -
rxn08456: fatty-acid-CoA ligase (hexanoate transport via vectoral Co-A coupling) | ATP + CoA + H+ + Hexanoate => PPi + AMP + Hexanoyl-CoA | cytosol | 6.2.1.3 | - | -
rxn08457: fatty-acid-CoA ligase (octanoate transport via vectoral Co-A coupling) | ATP + CoA + H+ + octanoate => PPi + AMP + Octanoyl-CoA | cytosol | 6.2.1.3 | - | -
rxn08546: glycerol-3-phosphate acyltransferase (C12:0) | Glycerol-3-phosphate + Dodecanoyl-ACP => ACP + 1-dodecanoyl-sn-glycerol 3-phosphate | cytosol | 2.3.1.15 | - | -
rxn08083: 1-tetradecanoyl-sn-glycerol 3-phosphate O-acyltransferase (n-C12:0) | Dodecanoyl-ACP + 1-dodecanoyl-sn-glycerol 3-phosphate => ACP + 1,2-didodecanoyl-sn-glycerol 3-phosphate | cytosol | 2.3.1.51 | - | -
rxn08547: glycerol-3-phosphate acyltransferase (C14:0) | Glycerol-3-phosphate + Myristoyl-ACP => ACP + 1-tetradecanoyl-sn-glycerol 3-phosphate | cytosol | 2.3.1.15 | - | -
rxn08549: glycerol-3-phosphate acyltransferase (C16:0) | Glycerol-3-phosphate + Palmitoyl-ACP => ACP + 1-hexadecanoyl-sn-glycerol 3-phosphate | cytosol | 2.3.1.15 | - | -
rxn08086: 1-hexadecanoyl-sn-glycerol 3-phosphate O-acyltransferase (n-C16:0) | Palmitoyl-ACP + 1-hexadecanoyl-sn-glycerol 3-phosphate => ACP + 1,2-dihexadecanoyl-sn-glycerol 3-phosphate | cytosol | 2.3.1.51 | - | -
rxn10211: palmitoyl-1-acylglycerol-3-phosphate O-acyltransferase | Palmitoyl-CoA + 1-hexadecanoyl-sn-glycerol 3-phosphate => CoA + 1,2-dihexadecanoyl-sn-glycerol 3-phosphate | cytosol | 2.3.1.51 | - | -
rxn08857: Lysyl-tRNA synthetase | ATP + L-Lysine + H+ + tRNA(Lys) => PPi + AMP + L-Lysine-tRNA (Lys) | cytosol | 6.1.1.6 | - | -
rxn08926: murein L,D-carboxypeptidase (murein5px4p) (periplasm) | H2O + two disacharide linked murein units, pentapeptide crosslinked tetrapeptide (A2pm->D-ala) (middle of chain) <=> Ala-Ala + two disacharide linked murein units, tripeptide crosslinked tetrapeptide (A2pm->D-ala) (middle of chain) | cytosol | 3.4.17.13 | - | -
rxn08928: murein L,D-carboxypeptidase (murein5p5p) (periplasm) | H2O + two linked disacharide pentapeptide murein units (uncrosslinked, middle of chain) <=> Ala-Ala + two linked disacharide pentapeptide and tripeptide murein units (uncrosslinked, middle of chain) | cytosol | 3.4.17.13 | - | -
rxn09016: Nucleoside triphosphate tripolyhydrolase | H2O + GTP => H+ + Guanosine + Triphosphate | cytosol | 3.1.5.1 | - | -
rxn09176: polyphosphate kinase | ATP + Phosphate + H+ <=> ADP + PPi | cytosol | 2.7.4.1 | - | -
rxn09399: 1,4-alpha-glucan branching enzyme | Amylose <=> Glycogen | cytosol | 2.4.1.18 | - | -
rxn05740: cpd00155 phosphorylase | Phosphate + H+ + Glycogen <=> Glucose-1-phosphate + glycogen(n-1) | cytosol | 2.4.1.1 | - | -
rxn10363: glycogen phosphorylase | Phosphate + H+ + branching glycogen <=> Glucose-1-phosphate + glycogen(n-1)branch | cytosol | 2.4.1.1 | - | -
rxn08615: glycogen synthase (ADPGlc) | ADPglucose + glycogen(n-1) <=> ADP + Glycogen | cytosol | 2.4.1.21 | - | -
rxn08605: 1,4-alpha-glucan branching enzyme (glycogen -> bglycogen) | Glycogen <=> branching glycogen | cytosol | 2.4.1.18 | - | -
rxn09412: glutamate-5-semialdehyde dehydrogenase | NADH + L-Glutamyl 5-phosphate <=> NAD + Phosphate + L-Glutamate5-semialdehyde | cytosol | 1.2.1.41 | - | -
rxn09445: fatty-acid--CoA ligase (n-C26:0), peroxisomal | ATP + CoA + H+ + hexacosanoate => PPi + AMP + Hexacosanoyl-CoA | cytosol | 6.2.1.3 | - | -
rxn09446: fatty-acid--CoA ligase (n-C24:0), peroxisomal | ATP + CoA + H+ + tetracosanoate => PPi + AMP + Lignoceroyl-CoA | cytosol | 6.2.1.3 | - | -
rxn09447: fatty-acid--CoA ligase (octadecynoate) | ATP + CoA + H+ + octadecynoate => PPi + AMP + Octadecynoyl-CoA | cytosol | 6.2.1.3 | - | -
rxn09889: dihydroxy-acid dehydratase (2,3-dihydroxy-3-methylpentanoate) | 2,3-Dihydroxy-3-methylvalerate => H2O + (R)-2-Oxo-3-methylpentanoate | cytosol | 4.2.1.9 | - | -
rxn09952: alpha-amylase | Starch <=> Dextrin | cytosol | 3.2.1.1 | - | -
rxn09988: alpha-N-arabinofuranosidase | 2 H2O + Arabinan <=> 3 L-Arabinose | cytosol | 3.2.1.55 | - | -
rxn09995: xylan 1,4-beta-xylosidase | H2O + 1,4-beta-D-Xylan <=> Xylose | cytosol | 3.2.1.37 | - | -
rxn10019: fatty-acid--CoA ligase (Iso-C16:1) | ATP + CoA + Fatty acid (Iso-C16:1) => PPi + AMP + Iso-C16:1 CoA | cytosol | 6.2.1.3 | - | -
rxn10020: fatty-acid--CoA ligase (anteiso-C17:1) | ATP + CoA + Fatty acid (Anteiso-C17:1) => PPi + AMP + Anteiso-C17:1 CoA | cytosol | 6.2.1.3 | - | -
rxn10021: fatty-acid--CoA ligase (Iso-C17:1) | ATP + CoA + Fatty acid (Iso-C17:1) => PPi + AMP + Iso-C17:1 CoA | cytosol | 6.2.1.3 | - | -
rxn10054: dCMP deaminase (CMP) | H2O + CMP + H+ => NH3 + UMP | cytosol | 3.5.4.12 | - | -
rxn03902: UDPMurAc(oyl-L-Ala-D-gamma-Glu-L-Lys-D-Ala-D-Ala):undecaprenyl- | Undecaprenylphosphate + UDP-N-acetylmuramoyl-L-alanyl-D-glutamyl-L-lysyl-D-alanyl-D-alanine <=> UMP + N-acetylmuramoyl-L-alanyl-D-glutamyl-L-lysyl-D-alanyl-D-alanine-diphosphoundecaprenol | cytosol | 2.7.8.13 | - | -
rxn10056: NAD kinase (GTP) | NAD + GTP => NADP + GDP | cytosol | 2.7.1.23 | - | -
rxn10058: NAD kinase (dGTP) | NAD + dGTP => NADP + dGDP | cytosol | 2.7.1.23 | - | -
rxn10060: NAD kinase (dTTP) | NAD + TTP => NADP + dTDP | cytosol | 2.7.1.23 | - | -
rxn10091: cob(I)alamin adenosyltransferase | H2O + ATP + Cbl <=> Phosphate + PPi + Calomide | cytosol | 2.5.1.17 | - | -
rxn10111: Phosphatidylserine syntase (Ecoli) | L-Serine + CDP-diacylglycerol => CMP + phosphatidylserine (Ecoli) | cytosol | 2.7.8.8 | - | -
rxn10192: CDP-glycerol:poly(glycerophosphate) glycerophosphotransferase | 45 CDPglycerol + N-Acetyl-beta-D-mannosaminyl-1,4-N-acetyl-D- glucosaminyldiphosphoundecaprenol => 45 CMP + Prenol-45n teichoic acid | cytosol | 2.7.8.12 | - | -
rxn10194: Teichoic acid (unsubstituted) export | Prenol-45n teichoic acid + Peptidoglycan polymer (n-1 subunits) => Undecaprenylphosphate + glycerol teichoic acid (n=45), linked, unsubstituted | cytosol | 3.6.3.40 | - | -
rxn10196: Teichoic acid (D-alanine substituted) export | Prenol-45n teichoic acid-alanine substituted + Peptidoglycan polymer (n-1 subunits) => Undecaprenylphosphate + glycerol teichoic acid (n=45), linked, D-ala substituted | cytosol | 3.6.3.40 | - | -
rxn10202: palmitoyl-glycerol-3-phosphate O-acyltransferase | Glycerol-3-phosphate + Palmitoyl-CoA => CoA + 1-hexadecanoyl-sn-glycerol 3-phosphate | cytosol | 2.3.1.15 | - | -
rxn10253: isoheptadecanoyl-Diacylglycerol kinase | ATP + 1,2-Diisoheptadecanoyl-sn-glycerol => ADP + 1,2-diisoheptadecanoyl-sn-glycerol 3-phosphate | cytosol | 2.7.1.107 | - | -
rxn10254: anteisoheptadecanoyl-Diacylglycerol kinase | ATP + 1,2-Dianteisoheptadecanoyl-sn-glycerol => ADP + 1,2-dianteisoheptadecanoyl-sn-glycerol 3-phosphate | cytosol | 2.7.1.107 | - | -
rxn10255: isotetradecanoyl-Diacylglycerol kinase | ATP + 1,2-Diisotetradecanoyl-sn-glycerol => ADP + 1,2-diisotetradecanoyl-sn-glycerol 3-phosphate | cytosol | 2.7.1.107 | - | -
rxn10256: isopentadecanoyl-Diacylglycerol kinase | ATP + 1,2-Diisopentadecanoyl-sn-glycerol => ADP + 1,2-diisopentadecanoyl-sn-glycerol 3-phosphate | cytosol | 2.7.1.107 | - | -
rxn10257: anteisopentadecanoyl-Diacylglycerol kinase | ATP + 1,2-Dianteisopentadecanoyl-sn-glycerol => ADP + 1,2-dianteisopentadecanoyl-sn-glycerol 3-phosphate | cytosol | 2.7.1.107 | - | -
rxn10258: isohexadecanoyl-Diacylglycerol kinase | ATP + 1,2-Diisohexadecanoyl-sn-glycerol => ADP + 1,2-diisohexadecanoyl-sn-glycerol 3-phosphate | cytosol | 2.7.1.107 | - | -
rxn10289: palmitoyl-lipoteichoic acid synthesis (n=24), linked, unsubstituted | 24 CDPglycerol + Diglucosyl-1,2 dipalmitoylglycerol => 24 CMP + Palmitoyllipoteichoic acid (n=24), linked, unsubstituted | cytosol | 2.7.8.12 | - | -
rxn10290: myristoyl-lipoteichoic acid synthesis (n=24), linked, unsubstituted | 24 CDPglycerol + Diglucosyl-1,2 dimyristoylglycerol => 24 CMP + Myristoyllipoteichoic acid (n=24), linked, unsubstituted | cytosol | 2.7.8.12 | - | -
rxn10291: stearoyl-lipoteichoic acid synthesis (n=24), linked, unsubstituted | 24 CDPglycerol + Diglucosyl-1,2 distearoylglycerol => 24 CMP + Stearoyllipoteichoic acid (n=24), linked, unsubstituted | cytosol | 2.7.8.12 | - | -
rxn10292: isoheptadecanoyl-lipoteichoic acid synthesis (n=24), linked, unsubstituted | 24 CDPglycerol + Diglucosyl-1,2 diisoheptadecanoylglycerol => 24 CMP + Isoheptadecanoyllipoteichoic acid (n=24), linked, unsubstituted | cytosol | 2.7.8.12 | - | -
rxn10293: anteisoheptadecanoyl-lipoteichoic acid synthesis (n=24), linked, unsubstituted | 24 CDPglycerol + Diglucosyl-1,2 dianteisoheptadecanoylglycerol => 24 CMP + Anteisoheptadecanoyllipoteichoic acid (n=24), linked, unsubstituted | cytosol | 2.7.8.12 | - | -
rxn10294: isotetradecanoyl-lipoteichoic acid synthesis (n=24), linked, unsubstituted | 24 CDPglycerol + Diglucosyl-1,2 diisotetradecanoylglycerol => 24 CMP + Isotetradecanoyllipoteichoic acid (n=24), linked, unsubstituted | cytosol | 2.7.8.12 | - | -
rxn10295: isopentadecanoyl-lipoteichoic acid synthesis (n=24), linked, unsubstituted | 24 CDPglycerol + Diglucosyl-1,2 diisopentadecanoylglycerol => 24 CMP + Isopentadecanoyllipoteichoic acid (n=24), linked, unsubstituted | cytosol | 2.7.8.12 | - | -
rxn10296: anteisopentadecanoyl-lipoteichoic acid synthesis (n=24), linked, unsubstituted | 24 CDPglycerol + Diglucosyl-1,2 dianteisopentadecanoylglycerol => 24 CMP + Anteisopentadecanoyllipoteichoic acid (n=24), linked, unsubstituted | cytosol | 2.7.8.12 | - | -
rxn10297: isohexadecanoyl-lipoteichoic acid synthesis (n=24), linked, unsubstituted | 24 CDPglycerol + Diglucosyl-1,2 diisohexadecanoylglycerol => 24 CMP + Isohexadecanoyllipoteichoic acid (n=24), linked, unsubstituted | cytosol | 2.7.8.12 | - | -
rxn10404: fatty-acid--CoA ligase (Iso-C14:0) | ATP + CoA + H+ + fa1 => PPi + AMP + Iso-C14:0 CoA | cytosol | 6.2.1.3 | - | -
rxn10405: fatty-acid--CoA ligase (anteiso-C15:0) | ATP + CoA + H+ + fa4 => PPi + AMP + Anteiso-C15:0 CoA | cytosol | 6.2.1.3 | - | -
rxn10406: fatty-acid--CoA ligase (Iso-C15:0) | ATP + CoA + H+ + fa3 => PPi + AMP + Iso-C15:0 CoA | cytosol | 6.2.1.3 | - | -
rxn10407: fatty-acid--CoA ligase (Iso-C16:0) | ATP + CoA + H+ + fa6 => PPi + AMP + Iso-C16:0 CoA | cytosol | 6.2.1.3 | - | -
rxn10408: fatty-acid--CoA ligase (anteiso-C17:0) | ATP + CoA + H+ + fa12 => PPi + AMP + Anteiso-C17:0 CoA | cytosol | 6.2.1.3 | - | -
rxn10409: fatty-acid--CoA ligase (Iso-C17:0) | ATP + CoA + H+ + fa11 => PPi + AMP + Iso-C17:0 CoA | cytosol | 6.2.1.3 | - | -
rxn11213: 3-dehydroquinate dehydratase | 5-Dehydroquinate => H2O + 5-Dehydroshikimate | cytosol | - | - | -
rxn01741: Shikimate:NADP+ 5-oxidoreductase | NADPH + H+ + 5-Dehydroshikimate => NADP + Shikimate | cytosol | 1.1.1.25 | - | -
rxn11548: S-Adenosyl-L-methionine:tRNA (guanine-N1-)-methyltransferase | S-Adenosyl-L-methionine + tRNA guanine => S-Adenosyl-homocysteine + H+ + tRNA containing N1-methylguanine | cytosol | 2.1.1.31 | - | -
rxn11550: S-Adenosyl-L-methionine:tRNA (guanine-N7-)-methyltransferase | S-Adenosyl-L-methionine + tRNA guanine => S-Adenosyl-homocysteine + tRNA containing N7-methylguanine | cytosol | 2.1.1.33 | - | -
rxn12218: ferrochelatase | Fe2+ + Protoporphyrin <=> Heme + 2 H+ | cytosol | - | - | -
rxn12778: adenine phosphoribosyltransferase | PPi + AICAR <=> PRPP + C04051 | cytosol | 2.4.2.7 | - | -
rxn13420: 3-Hydroxybutyryl-CoA-hydratase | H2O + Crotonyl-CoA <=> 3-Hydroxybutyryl-CoA | cytosol | - | - | -
rxn13421: 3-Hydroxybutyryl-CoA-reductase | NAD + 3-Hydroxybutyryl-CoA <=> NADH + H+ + Acetoacetyl-CoA | cytosol | - | - | -
rxn13705: ferredoxin-NADP reductase | NADP + H+ + ferrodoxin (reduced form 4:2) <=> NADPH + ferrodoxin (oxidized form 4:2) | cytosol | 1.18.1.2 | - | -
rxn13906: Spermidine dehydrogenase | 4-Aminobutanal + 1,3-Propanediamine + FADH2 => H2O + FAD + Spermidine | cytosol | - | - | -
rxn13936: Peptidoglycan subunit synthesis | 2 Undecaprenyl-diphospho-N-acetylmuramoyl--N-acetylglucosamine-L-ala-D-glu-meso-2-6-diaminopimeloyl-D-ala-D-ala => 2 H+ + 2 Bactoprenyl diphosphate + two linked disacharide pentapeptide murein units (uncrosslinked, middle of chain) | cytosol | - | - | -
rxn14132: [enzyme]-S-sulfanylcysteine:tRNA-uridine sulfurtransferase(ATP-hydrolysing) | ATP + tRNA uridine + C15812 <=> PPi + AMP + C15811 + tRNA containing s2U | cytosol | 2.8.1.4 | - | -
rxn14302: 3-sulfolactate:NAD+ oxidoreductase | NADH + H+ + 3-Sulfopyruvate <=> NAD + 3-Sulfolactate | cytosol | 1.1.1.272 | - | -
rxn10563: indolepyruvate ferredoxin oxidoreductase (hydroxyphenylpyvurate) | CoA + p-hydroxyphenylpyruvate + 2 ferredoxin (oxidized) 2[4Fe-4S] <=> CO2 + H+ + 4-Hydroxyphenylacetyl-CoA + 2 ferredoxin (reduced) 2[4Fe-4S] | cytosol | - | - | -
rxn13768: Ech Hydrogenase | ferredoxin (reduced) 2[4Fe-4S] <=> ferredoxin (oxidized) 2[4Fe-4S] | cytosol | - | - | -